Streptomyces_YR139_pacbio.gbk_genome_proteins_newids (pranjan77/syncom_tests): Energy Metabolism
Organism: an organism or community that the file does not name
5 reactions and 2 genes.
The model file names no subsystems; reactions are grouped by the subsystem or pathway that their identifiers have in BiGG, VMH, KEGG or MetaCyc, so a group may be only a fragment of its pathway.

- 2 Ferrocytochrome C [cytosol] + 4 H+ [cytosol] + 0.5 O2 [cytosol] → 2 Ferricytochrome c [cytosol] + H2O [cytosol] + 2 H+ [periplasm]. Cytochrome-c oxidase (2 protons translocated) periplasm (EC 1.9.3.1), no gene assigned. MetaNetX MNXR138189.
- Ferricytochrome c + Ferrocytochrome c C42H53FeN8O6S2 ⇌ Ferricytochrome b + Ferrocytochrome C in the cytosol. Cytochrome b Cytochrome c electron transfer, no gene assigned. MetaNetX MNXR138199.
- 2 Ferricytochrome b [cytosol] + Menaquinol 8 [cytosol] → 2 Ferrocytochrome c C42H53FeN8O6S2 [cytosol] + 2 H+ [periplasm] + Menaquinone 8 [cytosol]. Cytochrome b Menaquinone oxidoreductase, no gene assigned. MetaNetX MNXR97034.
- FADH2 + Menaquinone 8 → FAD + Menaquinol 8 in the cytosol. Menaquinone:FAD oxidoreductase, encoded by Streptomyces_YR139_pacbio_PROKKA_05176. MetaNetX MNXR99213.
- 2 Ferricytochrome c [cytosol] + H+ [cytosol] + Menaquinol 8 [cytosol] → 2 Ferrocytochrome C [cytosol] + 3 H+ [periplasm] + Menaquinone 8 [cytosol]. Menaquinone cytochrome oxidoreductase (periplasmic) 3 proton translocated / 2e-, encoded by Streptomyces_YR139_pacbio_PROKKA_00791. MetaNetX MNXR138201.

Genes: Streptomyces_YR139_pacbio_PROKKA_00791, Streptomyces_YR139_pacbio_PROKKA_05176